Terpenoid backbone biosynthesis in Vulcanisaeta moutnovskia (strain 768-28)
Subsystem of Path2Models BMID000000142001, a genome-scale metabolic model of Vulcanisaeta moutnovskia (strain 768-28). It holds 12 reactions and 21 genes.
The model assigns no subsystems; reactions are grouped by the KEGG pathway of their KEGG reaction, so a group may be only a fragment of its pathway. Arrows are two-way because the pipeline did not curate directions.

- H(+) + CoA + (3S)-3-hydroxy-3-methylglutaryl-CoA(5-) <-> acetoacetyl-CoA(4-) + H2O + acetyl-CoA(4-) in the intracellular. acetyl-CoA:acetoacetyl-CoA C-acetyltransferase (thioester-hydrolysing, carboxymethyl-forming) (EC 2.3.3.10, 4.1.3.5), encoded by VMUT_RS02200 [VMUT_0420]. KEGG R01978.
- CoA + acetoacetyl-CoA(4-) <-> 2 acetyl-CoA(4-) in the intracellular. Acetyl-CoA:acetyl-CoA C-acetyltransferase (EC 2.3.1.16, 2.3.1.9), encoded by VMUT_RS01125 [VMUT_0215] or VMUT_RS01995 [VMUT_0378] or VMUT_RS03360 [VMUT_0646] or VMUT_RS06350 [VMUT_1227] or VMUT_RS06355 [VMUT_1228] or VMUT_RS07100 [VMUT_1376] or VMUT_RS11865 [VMUT_2294]. KEGG R00238.
- H(+) + (R)-5-phosphonatomevalonate(3-) + ADP <-> ATP + (R)-mevalonate in the intracellular. ATP:(R)-mevalonate 5-phosphotransferase (EC 2.7.1.36), encoded by mvk [VMUT_0624] or MetaCyc_GHEG_638_MONOMER. KEGG R02245.
- 2 H(+) + (3S)-3-hydroxy-3-methylglutaryl-CoA(5-) + 2 NADPH <-> CoA + (R)-mevalonate + 2 NADP(+) in the intracellular. (R)-Mevalonate:NADP+ oxidoreductase (CoA acylating) (EC 1.1.1.34), encoded by hmgA [VMUT_2295] or MetaCyc_GHEG_2339_MONOMER. KEGG R02082.
- 2 H(+) + 2 NADH(2-) + (3S)-3-hydroxy-3-methylglutaryl-CoA(5-) <-> CoA + (R)-mevalonate + 2 NAD(+) in the intracellular. (R)-Mevalonate:NAD+ oxidoreductase (CoA-acetylating) (EC 1.1.1.88), encoded by hmgA [VMUT_2295]. KEGG R02081.
- H(+) + Geranylgeranyl diphosphate + 3 NADPH <-> 3 NADP(+) + Phytyl diphosphate in the intracellular. geranylgeranyl reductase (EC 1.3.1.83), encoded by MetaCyc_GHEG_108_MONOMER or MetaCyc_GHEG_1712_MONOMER. KEGG R02063.
- Dimethylallyl diphosphate <-> Isopentenyl diphosphate in the intracellular. Isopentenyl-diphosphate delta3-delta2-isomerase (EC 5.3.3.2), encoded by fni [VMUT_2223] or MetaCyc_GHEG_2264_MONOMER. KEGG R01123.
- Dimethylallyl diphosphate + Isopentenyl diphosphate <-> Geranyl diphosphate + diphosphate(3-) in the intracellular. GPPSYN-RXN (EC 2.5.1.1, 2.5.1.10, 2.5.1.29), encoded by VMUT_RS01120 [VMUT_0214] or MetaCyc_GHEG_558_MONOMER or MetaCyc_GHEG_859_MONOMER. KEGG R01658.
- Geranyl diphosphate + Isopentenyl diphosphate <-> diphosphate(3-) + Farnesyl diphosphate in the intracellular. Geranyl-diphosphate:isopentenyl-diphosphate geranyltrans-transferase (EC 2.5.1.1, 2.5.1.10, 2.5.1.29), encoded by VMUT_RS01120 [VMUT_0214] or MetaCyc_GHEG_558_MONOMER or MetaCyc_GHEG_859_MONOMER. KEGG R02003.
- Farnesyl diphosphate + Isopentenyl diphosphate <-> diphosphate(3-) + Geranylgeranyl diphosphate in the intracellular. trans,trans-Farnesyl-diphosphate:isopentenyl-diphosphate farnesyltranstransferase (EC 2.5.1.29), encoded by VMUT_RS01120 [VMUT_0214]. KEGG R02061.
- H(+) + Geranylgeranyl diphosphate + 7 Isopentenyl diphosphate <-> 7 diphosphate(3-) + tritrans,heptacis-undecaprenyl diphosphate in the intracellular. geranylgeranyl-diphosphate:isopentenyl-diphosphate cistransferase (adding 7 isopentenyl units) (EC 2.5.1.89), encoded by uppS [VMUT_1786]. KEGG R09730.
- Farnesyl diphosphate + 8 Isopentenyl diphosphate <-> 8 diphosphate(3-) + Undecaprenyl diphosphate in the intracellular. (2E,6E)-farnesyl-diphosphate:isopentenyl-diphosphate cistransferase (adding 8 isopentenyl units) (EC 2.5.1.31), encoded by MetaCyc_GHEG_1823_MONOMER. KEGG R06447.